One subsystem of Path2Models BMID000000142262, a genome-scale metabolic model of Dehalococcoides mccartyi DCMB5: 17 reactions and 13 genes.
The model assigns no subsystems; reactions are grouped by the KEGG pathway of their KEGG reaction, so a group may be only a fragment of its pathway. Arrows are two-way because the pipeline did not curate directions.

1. ATP:cob(I)yrinic acid-a,c-diamide Cobeta-adenosyltransferase, EC 2.5.1.17
   H(+) + ATP + Cob(I)yrinate a,c diamide <=> adenosylcob(III)yrinate a,c-diamide + triphosphate(4-)  (intracellular)
   Genes: dcmb_1024 or dcmb_1086 or dcmb_250

2. R05225, EC 6.3.5.10
   4 H(+) + 4 ADP + adenosylcobyrate + 4 L-glutamate + 4 phosphate <=> adenosylcob(III)yrinate a,c-diamide + 4 H2O + 4 ATP + 4 L-glutamine zwitterion  (intracellular)
   Genes: dcmb_870

3. R05224, EC 6.3.5.9
   2 H2O + 2 ATP + 2 L-glutamine zwitterion + hydrogenobyrinate <=> 2 H(+) + 2 ADP + 2 L-glutamate + 2 phosphate + hydrogenobyrinate a,c-diamide  (intracellular)
   Genes: dcmb_150

4. L-glutamate:tRNA(Glu) ligase (AMP-forming), EC 6.1.1.17, 6.1.1.24
   ATP + L-glutamate + tRNA(Glu) <=> diphosphate(3-) + AMP + L-glutamyl-tRNA(Glu)  (intracellular)
   Genes: dcmb_1224

5. R05222, EC 2.7.7.62
   H(+) + GTP + adenosylcobinamide phosphate(1-) <=> diphosphate(3-) + adenosylcobinamide-GDP  (intracellular)
   Genes: dcmb_662

6. R05223, EC 2.7.8.26
   H(+) + GMP(3-) + adenosylcobalamin <=> adenosylcobinamide-GDP + alpha-ribazole  (intracellular)
   Genes: dcmb_660

7. cobyrinate:L-glutamine amido-ligase (ADP-forming), EC 6.3.5.11
   2 H(+) + 2 ADP + 2 L-glutamate + 2 phosphate + cob(II)yrinic acid a,c diamide(4-) <=> cob(II)yrinate(6-) + 2 H2O + 2 ATP + 2 L-glutamine zwitterion  (intracellular)
   Genes: dcmb_150

8. ATP:cobinamide Cobeta-adenosyltransferase, EC 2.5.1.17
   H(+) + cob(I)inamide + ATP <=> triphosphate(4-) + adenosylcobinamide  (intracellular)
   Genes: dcmb_1024 or dcmb_1086 or dcmb_250

9. R05221, EC 2.7.1.156
   H(+) + ADP + adenosylcobinamide phosphate(1-) <=> ATP + adenosylcobinamide  (intracellular)
   Genes: dcmb_662

10. R06558, EC 2.7.1.156
   H(+) + GTP + adenosylcobinamide <=> H(+) + GDP(2-) + adenosylcobinamide phosphate(1-)  (intracellular)
   Genes: dcmb_662

11. adenosylcobyric acid:(R)-1-aminopropan-2-yl phosphate ligase, EC 6.3.1.10
   H(+) + ADP + adenosylcobinamide phosphate(1-) + phosphate <=> (R)-1-ammoniopropan-2-yl phosphate(1-) + ATP + adenosylcobyrate  (intracellular)
   Genes: dcmb_1023 or dcmb_657

12. adenosylcobyric acid:(R)-1-aminopropan-2-ol ligase (ADP-forming), EC 6.3.1.10
   H(+) + adenosylcobinamide + ADP + phosphate <=> (2R)-2-hydroxypropylammonium + ATP + adenosylcobyrate  (intracellular)
   Genes: dcmb_1023 or dcmb_657

13. adenosylcobinamide amidohydrolase, EC 3.5.1.90
   H2O + adenosylcobinamide <=> (2R)-2-hydroxypropylammonium + adenosylcobyrate  (intracellular)
   Genes: dcmb_1023 or dcmb_657

14. Nicotinate-nucleotide:dimethylbenzimidazole phospho-D-ribosyltransferase, EC 2.4.2.21
   H(+) + alpha-ribazole 5'-phosphate(2-) + nicotinate <=> 5,6-dimethylbenzimidazole + nicotinate beta-D-ribonucleotide  (intracellular)
   Genes: dcmb_659

15. coproporphyrinogen-III:S-adenosyl-L-methionine oxidoreductase(decarboxylating), EC 1.3.99.22
   2 CO(2) + 2 5'-deoxyadenosine + protoporphyrinogen(2-) + 2 L-methionine zwitterion <=> 2 S-adenosyl-L-methionine + coproporphyrinogen III(4-)  (intracellular)
   Genes: dcmb_825

16. R07774, EC 2.1.1.-
   CO(2) + S-adenosyl-L-homocysteine + cobalt-precorrin-7 <=> S-adenosyl-L-methionine + cobalt-dihydro-precorrin 6  (intracellular)
   Genes: dcmb_245

17. Coproporphyrinogen:oxygen oxidoreductase(decarboxylating), EC 1.3.3.3
   2 H(+) + dioxygen + coproporphyrinogen III(4-) <=> 2 CO(2) + 2 H2O + protoporphyrinogen(2-)  (intracellular)
   Genes: dcmb_825

Subsystem: Porphyrin and chlorophyll metabolism